A KEGG organism pathway
Organism: Rhodococcus sp. PD04 (Prokaryotes > Bacteria > Actinomycetota > Rhodococcus)
Genes are placed on KEGG's reference pathway by orthology. The organism may not use every step.
Only part of this genome's gene assignments is listed here.

Reaction sequence 1:
1. alpha-D-Glucose => alpha-D-Glucose 6-phosphate. ATP + alpha-D-Glucose <=> ADP + alpha-D-Glucose 6-phosphate (R01786, EC 2.7.1.2). Catalysed by glucokinase: U9J23_14570, U9J23_20575. Alternatively: Polyphosphate + alpha-D-Glucose <=> Polyphosphate + alpha-D-Glucose 6-phosphate (R02189, EC 2.7.1.63). Catalysed by polyphosphate glucokinase: U9J23_10320.
2. alpha-D-Glucose 6-phosphate <=> D-Fructose 6-phosphate (R13199, EC 5.3.1.9). Catalysed by glucose-6-phosphate isomerase: pgi (U9J23_05030), pgi (U9J23_21520).
3. D-Fructose 6-phosphate => D-Fructose 1,6-bisphosphate. ATP + D-Fructose 6-phosphate <=> ADP + D-Fructose 1,6-bisphosphate (R00756, EC 2.7.1.11). Catalysed by 6-phosphofructokinase 2: U9J23_10955; ATP-dependent phosphofructokinase / diphosphate-dependent phosphofructokinase: U9J23_15480.
4. D-Fructose 1,6-bisphosphate <=> Glycerone phosphate + D-Glyceraldehyde 3-phosphate (R01068, EC 4.1.2.13). Catalysed by fructose-bisphosphate aldolase, class II: fbaA (U9J23_19295).
5. Glycerone phosphate <=> D-Glyceraldehyde 3-phosphate. D-Glyceraldehyde 3-phosphate <=> Glycerone phosphate (R01015, EC 5.3.1.1). Catalysed by triosephosphate isomerase (TIM): tpiA (U9J23_11030).
6. D-Glyceraldehyde 3-phosphate <=> 3-Phospho-D-glyceroyl phosphate. D-Glyceraldehyde 3-phosphate + Orthophosphate + NAD+ <=> 3-Phospho-D-glyceroyl phosphate + NADH + H+ (R01061, EC 1.2.1.12). Catalysed by glyceraldehyde 3-phosphate dehydrogenase (phosphorylating): gap (U9J23_11020), U9J23_12320.
7. 3-Phospho-D-glyceroyl phosphate <=> 3-Phospho-D-glycerate. ATP + 3-Phospho-D-glycerate <=> ADP + 3-Phospho-D-glyceroyl phosphate (R01512, EC 2.7.2.3). Catalysed by phosphoglycerate kinase: U9J23_11025.
8. 3-Phospho-D-glycerate <=> 2-Phospho-D-glycerate. 2-Phospho-D-glycerate <=> 3-Phospho-D-glycerate (R01518, EC 5.4.2.11, 5.4.2.12). Catalysed by 2,3-bisphosphoglycerate-dependent phosphoglycerate mutase: U9J23_18125; 2,3-bisphosphoglycerate-independent phosphoglycerate mutase: U9J23_25460.
9. 2-Phospho-D-glycerate <=> Phosphoenolpyruvate. 2-Phospho-D-glycerate <=> Phosphoenolpyruvate + H2O (R00658, EC 4.2.1.11). Catalysed by enolase 1/2/3: eno (U9J23_05610).
10. Phosphoenolpyruvate => Pyruvate. ATP + Pyruvate <=> ADP + Phosphoenolpyruvate (R00200, EC 2.7.1.40). Catalysed by pyruvate kinase: pyk (U9J23_13970).

Reaction sequence 2:
1. Oxaloacetate => Phosphoenolpyruvate. GTP + Oxaloacetate <=> GDP + Phosphoenolpyruvate + CO2 (R00431, EC 4.1.1.32). Catalysed by phosphoenolpyruvate carboxykinase (GTP): U9J23_20625. Alternatively: ITP + Oxaloacetate <=> IDP + Phosphoenolpyruvate + CO2 (R00726, EC 4.1.1.32). Catalysed by phosphoenolpyruvate carboxykinase (GTP): U9J23_20625.
2. Phosphoenolpyruvate <=> 2-Phospho-D-glycerate. Reaction R00658 (eno), as in step 9 of reaction sequence 1.
3. 2-Phospho-D-glycerate <=> 3-Phospho-D-glycerate. Reaction R01518 (U9J23_18125, U9J23_25460), as in step 8 of reaction sequence 1.
4. 3-Phospho-D-glycerate <=> 3-Phospho-D-glyceroyl phosphate. Reaction R01512 (U9J23_11025), as in step 7 of reaction sequence 1.
5. 3-Phospho-D-glyceroyl phosphate <=> D-Glyceraldehyde 3-phosphate. Reaction R01061 (gap, U9J23_12320), as in step 6 of reaction sequence 1.
6. D-Glyceraldehyde 3-phosphate <=> Glycerone phosphate. Reaction R01015 (tpiA), as in step 5 of reaction sequence 1.
7. Glycerone phosphate + D-Glyceraldehyde 3-phosphate <=> D-Fructose 1,6-bisphosphate. Reaction R01068 (fbaA), as in step 4 of reaction sequence 1.
8. D-Fructose 1,6-bisphosphate => D-Fructose 6-phosphate. D-Fructose 1,6-bisphosphate + H2O <=> D-Fructose 6-phosphate + Orthophosphate (R00762, EC 3.1.3.11). Catalysed by fructose-1,6-bisphosphatase II: glpX (U9J23_05860).

Reaction sequence 3:
1. Pyruvate + Thiamin diphosphate => 2-(alpha-Hydroxyethyl)thiamine diphosphate. Pyruvate + Thiamin diphosphate <=> 2-(alpha-Hydroxyethyl)thiamine diphosphate + CO2 (R00014, EC 1.2.4.1). Catalysed by pyruvate dehydrogenase E1 component: aceE (U9J23_14890).
2. 2-(alpha-Hydroxyethyl)thiamine diphosphate + Enzyme N6-(lipoyl)lysine <=> [Dihydrolipoyllysine-residue acetyltransferase] S-acetyldihydrolipoyllysine + Thiamin diphosphate (R03270, EC 1.2.4.1). Catalysed by pyruvate dehydrogenase E1 component: aceE.
3. [Dihydrolipoyllysine-residue acetyltransferase] S-acetyldihydrolipoyllysine <=> Acetyl-CoA + Enzyme N6-(dihydrolipoyl)lysine. Acetyl-CoA + Enzyme N6-(dihydrolipoyl)lysine <=> CoA + [Dihydrolipoyllysine-residue acetyltransferase] S-acetyldihydrolipoyllysine (R02569, EC 2.3.1.12). Catalysed by pyruvate dehydrogenase E2 component (dihydrolipoyllysine-residue acetyltransferase): sucB (U9J23_14725), U9J23_24890.
  Alternative to steps 1-3: Pyruvate => Acetyl-CoA. Pyruvate + CoA + NAD+ <=> Acetyl-CoA + CO2 + NADH + H+ (R00209, EC 1.2.1.104). Catalysed by pyruvate dehydrogenase E1 component: aceE; dihydrolipoyl dehydrogenase: lpdA (U9J23_18535), lpdA (U9J23_24895); pyruvate dehydrogenase E2 component (dihydrolipoyllysine-residue acetyltransferase): sucB, U9J23_24890. Alternatively: 2 Reduced ferredoxin + Acetyl-CoA + CO2 + 2 H+ <=> 2 Oxidized ferredoxin + Pyruvate + CoA (R01196, EC 1.2.7.11). Catalysed by 2-oxoglutarate/2-oxoacid ferredoxin oxidoreductase subunit alpha: U9J23_20870, U9J23_23005; 2-oxoglutarate/2-oxoacid ferredoxin oxidoreductase subunit beta: U9J23_20865, U9J23_23000.
4. Enzyme N6-(dihydrolipoyl)lysine <=> Enzyme N6-(lipoyl)lysine. Enzyme N6-(dihydrolipoyl)lysine + NAD+ <=> Enzyme N6-(lipoyl)lysine + NADH + H+ (R07618, EC 1.8.1.4). Catalysed by dihydrolipoyl dehydrogenase: lpdA.

Further reactions:
  beta-D-Glucose => beta-D-Glucose 6-phosphate. ATP + beta-D-Glucose <=> ADP + beta-D-Glucose 6-phosphate (R01600, EC 2.7.1.2). Catalysed by glucokinase: U9J23_14570, U9J23_20575.
  beta-D-Glucose => beta-D-Glucose 6-phosphate. Polyphosphate + beta-D-Glucose <=> Polyphosphate + beta-D-Glucose 6-phosphate (R02187, EC 2.7.1.63). Catalysed by polyphosphate glucokinase: U9J23_10320.
  alpha-D-Glucose 6-phosphate <=> beta-D-Glucose 6-phosphate (R02739, EC 5.3.1.9). Catalysed by glucose-6-phosphate isomerase: pgi.
  alpha-D-Glucose 6-phosphate <=> beta-D-Fructose 6-phosphate (R02740, EC 5.3.1.9). Catalysed by glucose-6-phosphate isomerase: pgi.
  D-Fructose 6-phosphate <=> D-Fructose 1,6-bisphosphate. Diphosphate + D-Fructose 6-phosphate <=> Orthophosphate + D-Fructose 1,6-bisphosphate (R00764, EC 2.7.1.90). Catalysed by ATP-dependent phosphofructokinase / diphosphate-dependent phosphofructokinase: U9J23_15480.
  Pyruvate <=> Phosphoenolpyruvate. ATP + Pyruvate + H2O <=> AMP + Phosphoenolpyruvate + Orthophosphate (R00199, EC 2.7.9.2). Catalysed by pyruvate, water dikinase: ppsA (U9J23_13810).
  Acetate => Acetyl-CoA. ATP + Acetate + CoA <=> AMP + Diphosphate + Acetyl-CoA (R00235, EC 6.2.1.1). Catalysed by acetyl-CoA synthetase: acs (U9J23_02120), U9J23_09710.
  Acetaldehyde <=> Acetate. Acetaldehyde + NAD+ + H2O <=> Acetate + NADH + H+ (R00710, EC 1.2.1.3). Catalysed by aldehyde dehydrogenase (NAD+): U9J23_03940, U9J23_06340, U9J23_08050, U9J23_11820, U9J23_20595, U9J23_21120, U9J23_22895, U9J23_24630, U9J23_25890.
  Acetaldehyde <=> Acetate. Acetaldehyde + NADP+ + H2O <=> Acetate + NADPH + H+ (R00711, EC 1.2.1.-). Catalysed by aldehyde dehydrogenase: adh (U9J23_17400).
  Ethanol <=> Acetaldehyde. Ethanol + NADP+ <=> Acetaldehyde + NADPH + H+ (R00746, EC 1.1.1.2). Catalysed by alcohol dehydrogenase (NADP+): U9J23_18425.
  Ethanol <=> Acetaldehyde. Ethanol + NAD+ <=> Acetaldehyde + NADH + H+ (R00754, EC 1.1.1.1). Catalysed by S-(hydroxymethyl)glutathione dehydrogenase / alcohol dehydrogenase: U9J23_14930; alcohol dehydrogenase, propanol-preferring: U9J23_20185, U9J23_21405, U9J23_24495.
  D-Glucose 1-phosphate <=> alpha-D-Glucose 6-phosphate (R00959, EC 5.4.2.2). Catalysed by phosphoglucomutase: pgm (U9J23_15930).

The pathway described above: Glycolysis / Gluconeogenesis - Rhodococcus sp. PD04
KEGG pathway rhpd00010
Class: Metabolism > Carbohydrate metabolism

Glycolysis is the process of converting glucose into pyruvate and generating small amounts of ATP (energy) and NADH (reducing power). It is a central pathway that produces important precursor metabolites: six-carbon compounds of glucose-6P and fructose-6P and three-carbon compounds of glycerone-P, glyceraldehyde-3P, glycerate-3P, phosphoenolpyruvate, and pyruvate. Acetyl-CoA, another important precursor metabolite, is produced by oxidative decarboxylation of pyruvate. When the enzyme genes of this pathway are examined in completely sequenced genomes, the reaction steps of three-carbon compounds from glycerone-P to pyruvate form a conserved core module, which is found in almost all organisms and which sometimes contains operon structures in bacterial genomes. Gluconeogenesis is a synthesis pathway of glucose from noncarbohydrate precursors. It is essentially a reversal of glycolysis with minor variations of alternative paths.

Modules complete in this genome:
  Glycolysis, core module involving three-carbon compounds (M00002)
  Gluconeogenesis, oxaloacetate => fructose-6P (M00003)
  Glycolysis (Embden-Meyerhof pathway), glucose => pyruvate (M00001)
  Pyruvate oxidation, pyruvate => acetyl-CoA (M00307)
